# Cardiolipin Biosynthesis CL(i-12:0/i-20:0/i-20:0/i-16:0) (SMP0053909, PW054817)

Organism: Homo sapiens
Category: Disease

## Summary
Cardiolipin (CL) is an important component of the inner mitochondrial membrane where it constitutes about 20% of the total lipid composition. It is essential for the optimal function of numerous enzymes that are involved in mitochondrial energy metabolism. (Wikipedia) Cardiolipin biosynthesis occurs mainly in the mitochondria, but there also exists an alternative synthesis route for CDP-diacylglycerol that takes place in the endoplasmic reticulum. This second route may supplement this pathway. All membrane-localized enzymes are coloured dark green in the image. First, dihydroxyacetone phosphate (or glycerone phosphate) from glycolysis is used by the cytosolic enzyme glycerol-3-phosphate dehydrogenase [NAD(+)] to synthesize sn-glycerol 3-phosphate. Second, the mitochondrial outer membrane enzyme glycerol-3-phosphate acyltransferase esterifies an acyl-group to the sn-1 position of sn-glycerol 3-phosphate to form 1-acyl-sn-glycerol 3-phosphate (lysophosphatidic acid or LPA). Third, the enzyme 1-acyl-sn-glycerol-3-phosphate acyltransferase converts LPA into phosphatidic acid (PA or 1,2-diacyl-sn-glycerol 3-phosphate) by esterifying an acyl-group to the sn-2 position of the glycerol backbone. PA is then transferred to the inner mitochondrial membrane to continue cardiolipin synthesis. Fourth, magnesium-dependent phosphatidate cytidylyltransferase catalyzes the conversion of PA into CDP-diacylglycerol. Fifth, CDP-diacylglycerol--glycerol-3-phosphate 3-phosphatidyltransferase synthesizes phosphatidylglycerophosphate (PGP). Sixth, phosphatidylglycerophosphatase and protein-tyrosine phosphatase dephosphorylates PGP to form phosphatidylglycerol (PG). Last, cardiolipin synthase catalyzes the synthesis of cardiolipin by transferring a phosphatidyl group from a second CDP-diacylglycerol to PG. It requires a divalent metal cation cofactor. Newly synthesized cardiolipins undergo remodeling, a process carried out by the enzyme tafazzin. A mutated tafazzin gene disrupts this post-synthetic remodeling and causes Barth syndrome (BTHS), an X-linked human disease (PMID: 16973164). BTHS patients seem to lack acyl specificity and consequently, many potential cardiolipin species can exist (PMID: 16226238).

## Proteins
Phosphatidate cytidylyltransferase 2 (CDS2, O95674); Cardiolipin synthase (CRLS1, Q9UJA2); CDP-diacylglycerol--glycerol-3-phosphate 3-phosphatidyltransferase, mitochondrial (PGS1, Q32NB8); Glycerol-3-phosphate acyltransferase 1, mitochondrial (GPAM, Q9HCL2); Glycerol-3-phosphate dehydrogenase [NAD(+)], cytoplasmic (GPD1, P21695); Phosphatidylglycerophosphatase and protein-tyrosine phosphatase 1 (PTPMT1, Q8WUK0); 1-acyl-sn-glycerol-3-phosphate acyltransferase epsilon (AGPAT5, Q9NUQ2)

## Metabolites
CDP-DG(i-12:0/i-20:0); CDP-DG(i-20:0/i-16:0); CL(i-12:0/i-20:0/i-20:0/i-16:0); Coenzyme A; Cytidine monophosphate; Cytidine triphosphate; Dihydroxyacetone phosphate; Glycerol 3-phosphate; Hydrogen Ion; Isododecanoyl-CoA; Isoeicosanoyl-CoA; LPA(i-12:0/0:0); NAD; NADH; PA(i-12:0/i-20:0); PG(i-12:0/i-20:0); PGP(i-12:0/i-20:0); Phosphate; Pyrophosphate; Water

## Reactions
1. NADH + Dihydroxyacetone phosphate + Hydrogen Ion => NAD + Glycerol 3-phosphate; catalysed by Glycerol-3-phosphate dehydrogenase [NAD(+)], cytoplasmic (GPD1)
2. Isododecanoyl-CoA + Glycerol 3-phosphate => Coenzyme A + LPA(i-12:0/0:0); catalysed by Glycerol-3-phosphate acyltransferase 1, mitochondrial (GPAM)
3. LPA(i-12:0/0:0) + Isoeicosanoyl-CoA => Coenzyme A + PA(i-12:0/i-20:0); catalysed by 1-acyl-sn-glycerol-3-phosphate acyltransferase epsilon (AGPAT5)
4. Cytidine triphosphate + PA(i-12:0/i-20:0) => CDP-DG(i-12:0/i-20:0) + Pyrophosphate; catalysed by Phosphatidate cytidylyltransferase 2 (CDS2); EC 2.7.7.41
5. CDP-DG(i-12:0/i-20:0) + Glycerol 3-phosphate => Cytidine monophosphate + PGP(i-12:0/i-20:0); catalysed by CDP-diacylglycerol--glycerol-3-phosphate 3-phosphatidyltransferase, mitochondrial (PGS1); EC 2.7.8.5
6. Water + PGP(i-12:0/i-20:0) => Phosphate + PG(i-12:0/i-20:0); catalysed by Phosphatidylglycerophosphatase and protein-tyrosine phosphatase 1 (PTPMT1)
7. CDP-DG(i-20:0/i-16:0) + PG(i-12:0/i-20:0) => Cytidine monophosphate + CL(i-12:0/i-20:0/i-20:0/i-16:0); catalysed by Cardiolipin synthase (CRLS1)

## Linked pathways
Glycolysis via Dihydroxyacetone phosphate

## References
PMID 16678169, PMID 21173190, PMID 22409430, PMID 18238778, PMID 16460752, PMID 24549054, PMID 7772607, PMID 14702039, PMID 17974005